One subsystem of AGORA2 Cutibacterium acnes TypeIA2 P acn33, a genome-scale metabolic model of Cutibacterium acnes TypeIA2 P acn33, version 2.01: 12 reactions and 15 genes.

reaction | equation | compartment | EC | gene rule | PMID
L-alanine dehydrogenase | L-alanine + H2O + NAD+ → H+ + NADH + Ammonium + Pyruvate | cytosol | 1.4.1.1 | 1114966.3.2309.peg or 1114966.3.2318.peg | -
D-alanine aminotransferase | L-glutamate + Pyruvate ⇌ 2-Oxoglutarate + D-alanine | cytosol | - | - | -
Aspartate Transaminase | 2-Oxoglutarate + L-aspartate ⇌ L-glutamate + Oxaloacetate | cytosol | 2.6.1.1 | 1114966.3.892.peg or 1114966.3.893.peg | -
D-alanine--D-alanine ligase (EC 6.3.2.4) | 2 D-alanine + ATP → ADP + D-Alanyl-D-alanine + H+ + phosphate | cytosol | 6.3.2.4 | - | -
Alanine Racemase | L-alanine ⇌ D-alanine | cytosol | 5.1.1.1 | 1114966.3.2330.peg | -
N-Acetyl-L-Aspartate Amidohydrolase | N-acetyl-L-aspartate(2-) + H2O → Acetate + L-aspartate | cytosol | 3.5.1.15 | WP_002515543.1 or TIA2EST2_RS04870 | -
Argininosuccinate Synthase | L-aspartate + ATP + L-citrulline → AMP + N(omega)-(L-Arginino)succinate + H+ + Diphosphate | cytosol | 6.3.4.5 | 1114966.3.2232_23.peg | -
Argininosuccinate Lyase | N(omega)-(L-Arginino)succinate ⇌ L-arginine + Fumarate | cytosol | 4.3.2.1 | 1114966.3.1389_26.peg or 1114966.3.2032_25.peg | -
Asparagine Synthase (Glutamine-Hydrolysing) | L-aspartate + ATP + L-glutamine + H2O → AMP + L-asparagine + L-glutamate + H+ + Diphosphate | cytosol | 6.3.5.4 | - | -
L-Asparagine:hydroxylamine gamma-aspartyltransferase | L-asparagine + H+ + Hydroxylamine ⇌ L-Aspartylhydroxamate + Ammonium | cytosol | - | WP_032496889.1 or WP_002516561.1 | -
L-Asparagine Amidohydrolase / Cyanoamino Acid Metabolism / Nitrogen Metabolism Ec:3.5.1.1 Ec:3.5.1.38 | L-asparagine + H2O → L-aspartate + Ammonium | cytosol | 3.5.1.38 | 1114966.3.370_16.peg | -
L-aspartase | L-aspartate → Fumarate + Ammonium | cytosol | 4.3.1.1 | WP_074323587.1 or TIA2EST2_RS00475 | -

Genes: 1114966.3.2309.peg, 1114966.3.2318.peg, 1114966.3.2330.peg, 1114966.3.1389_26.peg, 1114966.3.2032_25.peg, 1114966.3.2232_23.peg, WP_074323587.1, TIA2EST2_RS00475, 1114966.3.892.peg, 1114966.3.893.peg, WP_032496889.1, WP_002516561.1, WP_002515543.1, TIA2EST2_RS04870, 1114966.3.370_16.peg

Subsystem: Alanine and aspartate metabolism